SRR9222191.asm1 (Gibbons-Lab/2021_microbiome_course_data): Other Amino Acid Metabolism
Organism: an organism or community that the file does not name
4 reactions and 3 genes.
The model file names no subsystems; reactions are grouped by the subsystem or pathway that their identifiers have in BiGG, VMH, KEGG or MetaCyc, so a group may be only a fragment of its pathway.

reaction | equation | compartment | EC | gene rule | PMID
AABTN: 4 acetamidobutyrate deacetylase | 4 Acetamidobutanoate + H2O => 4-Aminobutanoate + Acetate | cytosol | 3.5.1.63 | - | -
CHOLD: Choline dehydrogenase | Choline + NAD+ => Betaine aldehyde + H+ + NADH | cytosol | 1.1.1.1 | k79_41_18 or k79_59_78 | -
DALAOX: D amino acid oxidase | D-Alanine + H2O + O2 => Hydrogen peroxide + Ammonium + Pyruvate | cytosol | 1.4.3.19, 1.4.3.3 | k79_60_15 | -
NH4OHDs: NH4OH dissociation | H+ + Ammonium hydroxide <=> H2O + Ammonium | cytosol | - | - | -

Genes: k79_41_18, k79_59_78, k79_60_15